ATLASmodel_new (apachecolab/GEM-Generation-Pipeline): Citrate cycle (TCA cycle)
Organism: an organism or community that the file does not name
11 reactions.
The model file names no subsystems; reactions are grouped by the subsystem or pathway that their identifiers have in BiGG, VMH, KEGG or MetaCyc, so a group may be only a fragment of its pathway.

- NADPH + H+ + Oxalosuccinate ⇌ NADP+|NADP|Nicotinamideadenine dinucleotide phosphate|beta-Nicotinamideadenine dinucleotide phosphate|TPN|Triphosphopyridinenucleotide| + Isocitrate. R1016, no gene assigned.
- NAD+|NAD|Nicotinamideadenine dinucleotide|DPN|Diphosphopyridinenucleotide|Nadide| + Isocitrate ⇌ NADH|DPNH|Reducednicotinamide adenine dinucleotide| + CO2 + 2-Oxoglutarate + H+. R1545, no gene assigned.
- Oxalosuccinate ⇌ CO2 + 2-Oxoglutarate. R1639, no gene assigned.
- 2-Oxoglutarate + Thiamin diphosphate ⇌ CO2 + 3-Carboxy-1-hydroxypropyl-ThPP. R27571, no gene assigned.
- Lipoylprotein + 3-Carboxy-1-hydroxypropyl-ThPP ⇌ Thiamin diphosphate + [Dihydrolipoyllysine-residue succinyltransferase] S-succinyldihydrolipoyllysine. R5700, no gene assigned.
- NADH|DPNH|Reducednicotinamide adenine dinucleotide| + Oxaloacetate + H+ ⇌ NAD+|NAD|Nicotinamideadenine dinucleotide|DPN|Diphosphopyridinenucleotide|Nadide| + (S)-Malate. R234, no gene assigned.
- H2O + Fumarate ⇌ (S)-Malate. R132184, no gene assigned.
- H2O + cis-Aconitate ⇌ Isocitrate. R132187, no gene assigned.
- H2O + cis-Aconitate ⇌ Citrate. R132185, no gene assigned.
- CoA|CoenzymeA|CoA-SH| + Citrate ⇌ H2O + Acetyl-CoA|Acetylcoenzyme A| + Oxaloacetate. R42176, no gene assigned.
- Acetyl-CoA|Acetylcoenzyme A| + Succinate ⇌ Acetate + Succinyl-CoA. R117701, no gene assigned.